A KEGG organism pathway
Organism: Microplitis demolitor (Eukaryotes > Animals > Insects > Hymenoptera) (part 9 of 9)
Projected from a reference pathway through KEGG orthologs, so not all of it need apply to this organism.

Further reactions
Protein N6-methyl-L-lysine <=> Protein N6,N6-dimethyl-L-lysine. S-Adenosyl-L-methionine + Protein N6-methyl-L-lysine <=> S-Adenosyl-L-homocysteine + Protein N6,N6-dimethyl-L-lysine (R04866, EC 2.1.1.354, 2.1.1.355, 2.1.1.356, 2.1.1.357, 2.1.1.359, 2.1.1.360, 2.1.1.60). Catalysed by [histone H3]-lysine4 N-trimethyltransferase ASH1L: ash1; [histone H3]-lysine4 N-trimethyltransferase MLL3: 103579560; [histone H3]-lysine4 N-trimethyltransferase MLL5: upSET; [histone H3]-lysine9 N-trimethyltransferase SUV39H: Su(var)3-9; [histone H3]-lysine9 N-trimethyltransferase EHMT: G9a; [histone H3]-lysine4 N-trimethyltransferase SETD1: Set1; [histone H3]-lysine36 N-trimethyltransferase: Set2; [histone H3]-lysine4/36 N-trimethyltransferase SMYD: Smyd3; [histone H3]-lysine79 N-trimethyltransferase: gpp; [histone H3]-lysine27 N-trimethyltransferase EZH2: E(z); [histone H3]-lysine36 N-dimethyltransferase SETMAR: 103578730; calmodulin-lysine N-methyltransferase: 103571535.
Protein N6,N6-dimethyl-L-lysine <=> Protein N6,N6,N6-trimethyl-L-lysine. S-Adenosyl-L-methionine + Protein N6,N6-dimethyl-L-lysine <=> S-Adenosyl-L-homocysteine + Protein N6,N6,N6-trimethyl-L-lysine (R04867, EC 2.1.1.354, 2.1.1.355, 2.1.1.356, 2.1.1.359, 2.1.1.360, 2.1.1.366, 2.1.1.60). Catalysed by [histone H3]-lysine4 N-trimethyltransferase ASH1L: ash1; [histone H3]-lysine4 N-trimethyltransferase MLL3: 103579560; [histone H3]-lysine4 N-trimethyltransferase MLL5: upSET; [histone H3]-lysine9 N-trimethyltransferase SUV39H: Su(var)3-9; [histone H3]-lysine9 N-trimethyltransferase EHMT: G9a; [histone H3]-N6,N6-dimethyl-lysine9 N-methyltransferase: egg (103577834); [histone H3]-lysine4 N-trimethyltransferase SETD1: Set1; [histone H3]-lysine36 N-trimethyltransferase: Set2; [histone H3]-lysine4/36 N-trimethyltransferase SMYD: Smyd3; [histone H3]-lysine79 N-trimethyltransferase: gpp; [histone H3]-lysine27 N-trimethyltransferase EZH2: E(z); calmodulin-lysine N-methyltransferase: 103571535.
Glutaminyl-tRNA <=> L-Glutamyl-tRNA(Gln). Glutaminyl-tRNA + L-Glutamate + Orthophosphate + ADP <=> L-Glutamyl-tRNA(Gln) + L-Glutamine + ATP + H2O (R03905, EC 6.3.5.7). Catalysed by aspartyl-tRNA(Asn)/glutamyl-tRNA(Gln) amidotransferase subunit A: GatA (103575196); aspartyl-tRNA(Asn)/glutamyl-tRNA(Gln) amidotransferase subunit B: GatB (103580135); aspartyl-tRNA(Asn)/glutamyl-tRNA(Gln) amidotransferase subunit C: GatC (103573518).
3-Hydroxyisovaleryl-CoA <=> 3-Methylcrotonyl-CoA. 3-Hydroxyisovaleryl-CoA <=> 3-Methylcrotonyl-CoA + H2O (R04137, EC 4.2.1.17). Catalysed by enoyl-CoA hydratase: Echs1; enoyl-CoA hydratase / long-chain 3-hydroxyacyl-CoA dehydrogenase: Mtpalpha.
2-Acyl-1-alkyl-sn-glycero-3-phosphate <=> 1-Alkyl-2-acylglycerol. 2-Acyl-1-alkyl-sn-glycero-3-phosphate + H2O <=> 1-Alkyl-2-acylglycerol + Orthophosphate (R04162, EC 3.1.3.4). Catalysed by phospholipid phosphatase: wun, 103574710.
Globoside <=> alpha-D-Galactosyl-(1->4)-beta-D-galactosyl-(1->4)-beta-D-glucosyl-(1<->1)-ceramide. alpha-D-Galactosyl-(1->4)-beta-D-galactosyl-(1->4)-beta-D-glucosyl-(1<->1)-ceramide + N-Acetyl-D-galactosamine <=> Globoside + H2O (R04184, EC 3.2.1.52). Catalysed by hexosaminidase: Hexo1, 103568857, 103572605, 103578656, 103581018, 106694159.
(2S,3S)-3-Hydroxy-2-methylbutanoyl-CoA <=> 2-Methylacetoacetyl-CoA. (2S,3S)-3-Hydroxy-2-methylbutanoyl-CoA + NAD+ <=> 2-Methylacetoacetyl-CoA + NADH + H+ (R04203, EC 1.1.1.178, 1.1.1.35). Catalysed by 3-hydroxyacyl-CoA dehydrogenase / 3-hydroxy-2-methylbutyryl-CoA dehydrogenase: 103575367, scu (103575716).
(2S,3S)-3-Hydroxy-2-methylbutanoyl-CoA <=> 2-Methylbut-2-enoyl-CoA. (2S,3S)-3-Hydroxy-2-methylbutanoyl-CoA <=> 2-Methylbut-2-enoyl-CoA + H2O (R04204, EC 4.2.1.17). Catalysed by enoyl-CoA hydratase: Echs1; enoyl-CoA hydratase / long-chain 3-hydroxyacyl-CoA dehydrogenase: Mtpalpha.
2-Methylbut-2-enoyl-CoA <=> (S)-2-Methylbutanoyl-CoA. (S)-2-Methylbutanoyl-CoA + Acceptor <=> 2-Methylbut-2-enoyl-CoA + Reduced acceptor (R03172, EC 1.3.8.1, 1.3.8.5, 1.3.8.7). Catalysed by butyryl-CoA dehydrogenase: Arc42; acyl-CoA dehydrogenase: Mcad; short-chain 2-methylacyl-CoA dehydrogenase: 103579394.
2-Aminoethylphosphonate <=> CMP-2-aminoethylphosphonate. CTP + 2-Aminoethylphosphonate <=> Diphosphate + CMP-2-aminoethylphosphonate (R04247, EC 2.7.7.14). Catalysed by ethanolamine-phosphate cytidylyltransferase: Pect.
CMP-2-aminoethylphosphonate <=> Diacylglyceryl-2-aminoethylphosphonate. CMP-2-aminoethylphosphonate + 1,2-Diacyl-sn-glycerol <=> CMP + Diacylglyceryl-2-aminoethylphosphonate (R04920, EC 2.7.8.1). Catalysed by ethanolaminephosphotransferase: 103569163; choline/ethanolamine phosphotransferase: bbc.
O-1-Alk-1-enyl-2-acyl-sn-glycero-3-phosphoethanolamine <=> 1-Alkyl-2-acylglycerophosphoethanolamine. 1-Alkyl-2-acylglycerophosphoethanolamine + 2 Ferrocytochrome b5 + Oxygen + 2 H+ <=> O-1-Alk-1-enyl-2-acyl-sn-glycero-3-phosphoethanolamine + 2 Ferricytochrome b5 + 2 H2O (R04571, EC 1.14.19.77). Catalysed by plasmanylethanolamine desaturase: Kua (103569812).
O-1-Alk-1-enyl-2-acyl-sn-glycero-3-phosphoethanolamine <=> 1-Alkenyl-2-acylglycerol. O-1-Alk-1-enyl-2-acyl-sn-glycero-3-phosphoethanolamine + CMP <=> 1-Alkenyl-2-acylglycerol + CDP-ethanolamine (R07384, EC 2.7.8.1). Catalysed by ethanolaminephosphotransferase: 103569163; choline/ethanolamine phosphotransferase: bbc.
O-1-Alk-1-enyl-2-acyl-sn-glycero-3-phosphoethanolamine <=> 2-Acyl-1-(1-alkenyl)-sn-glycero-3-phosphate. O-1-Alk-1-enyl-2-acyl-sn-glycero-3-phosphoethanolamine + H2O <=> 2-Acyl-1-(1-alkenyl)-sn-glycero-3-phosphate + Ethanolamine (R07385, EC 3.1.4.4). Catalysed by phospholipase D1/2: Pld; phospholipase D3/4: 103575719.
Phosphatidylinositol-3,4,5-trisphosphate <=> 1-Phosphatidyl-D-myo-inositol 4,5-bisphosphate. Phosphatidylinositol-3,4,5-trisphosphate + H2O <=> 1-Phosphatidyl-D-myo-inositol 4,5-bisphosphate + Orthophosphate (R04513, EC 3.1.3.67). Catalysed by phosphatidylinositol-3,4,5-trisphosphate 3-phosphatase and dual-specificity protein phosphatase PTEN: Pten.
Phosphatidylinositol-3,4,5-trisphosphate <=> 1-Phosphatidyl-D-myo-inositol 4,5-bisphosphate. ATP + 1-Phosphatidyl-D-myo-inositol 4,5-bisphosphate <=> ADP + Phosphatidylinositol-3,4,5-trisphosphate (R04545, EC 2.7.1.153). Catalysed by phosphatidylinositol-4,5-bisphosphate 3-kinase catalytic subunit alpha/beta/delta: Pi3K92E (103576066).
D-Galactosyl-N-acetyl-D-galactosaminyl-(N-acetylneuraminyl)-D-galactosyl-D-glucosylceramide <=> N-Acetyl-D-galactosaminyl-(N-acetylneuraminyl)-D-galactosyl-D-glucosylceramide. D-Galactosyl-N-acetyl-D-galactosaminyl-(N-acetylneuraminyl)-D-galactosyl-D-glucosylceramide + H2O <=> N-Acetyl-D-galactosaminyl-(N-acetylneuraminyl)-D-galactosyl-D-glucosylceramide + D-Galactose (R04633, EC 3.2.1.23). Catalysed by beta-galactosidase: 103573427.
N-Acetyl-D-galactosaminyl-(N-acetylneuraminyl)-D-galactosyl-D-glucosylceramide <=> GM3. N-Acetyl-D-galactosaminyl-(N-acetylneuraminyl)-D-galactosyl-D-glucosylceramide + H2O <=> GM3 + N-Acetyl-D-galactosamine (R04586, EC 3.2.1.52). Catalysed by hexosaminidase: Hexo1, 103568857, 103572605, 103578656, 103581018, 106694159.
5-Hydroxyindoleacetaldehyde <=> 5-Hydroxyindoleacetate. 5-Hydroxyindoleacetaldehyde + NAD+ + H2O <=> 5-Hydroxyindoleacetate + H+ + NADH (R04903, EC 1.2.1.3). Catalysed by aldehyde dehydrogenase (NAD+): 103569352, 103577129, 103577131, 103577132, Aldh; aldehyde dehydrogenase family 7 member A1: Aldh7A1.
5-Hydroxykynurenamine <=> 4,6-Dihydroxyquinoline. 5-Hydroxykynurenamine + H2O + Oxygen <=> 4,6-Dihydroxyquinoline + Ammonia + Hydrogen peroxide + H2O (R04908, EC 1.4.3.4). Catalysed by monoamine oxidase: 103577639.
5-Hydroxykynurenamine <=> 5-Hydroxykynurenine. 5-Hydroxykynurenamine + CO2 <=> 5-Hydroxykynurenine (R04909, EC 4.1.1.28). Catalysed by aromatic-L-amino-acid/L-tryptophan decarboxylase: Ddc, 103575474, 103575498.
Se-Methyl-L-selenocysteine <=> Methaneselenol. Se-Methyl-L-selenocysteine + H2O <=> Pyruvate + Ammonia + Methaneselenol (R09366, EC 4.4.1.1, 4.4.1.13). Catalysed by kynurenine---oxoglutarate transaminase / cysteine-S-conjugate beta-lyase / glutamine---phenylpyruvate transaminase: Kyat, 103571150; cystathionine gamma-lyase: Cth.
L-Selenocystathionine <=> Selenohomocysteine. L-Selenocystathionine + H2O <=> Selenohomocysteine + Ammonia + Pyruvate (R04941, EC 4.4.1.13). Catalysed by kynurenine---oxoglutarate transaminase / cysteine-S-conjugate beta-lyase / glutamine---phenylpyruvate transaminase: Kyat, 103571150.
L-Selenomethionine <=> Methaneselenol. L-Selenomethionine + H2O <=> Methaneselenol + Ammonia + 2-Oxobutanoate (R04770, EC 4.4.1.1). Catalysed by cystathionine gamma-lyase: Cth.
L-Selenomethionine <=> Selenomethionyl-tRNA(Met). ATP + L-Selenomethionine + tRNA(Met) <=> AMP + Diphosphate + Selenomethionyl-tRNA(Met) (R04773, EC 6.1.1.10). Catalysed by methionyl-tRNA synthetase: MetRS (103568613), 103572586.
D-Urobilinogen <=> Bilirubin beta-diglucuronide. Bilirubin beta-diglucuronide + 2 H2O + 3 Reduced acceptor <=> D-Urobilinogen + 2 D-Glucuronate + 3 Acceptor (R04979, EC 3.2.1.31). Catalysed by beta-glucuronidase: 103570891.
GA1 <=> GA2. GA1 + H2O <=> GA2 + D-Galactose (R05112, EC 3.2.1.23). Catalysed by beta-galactosidase: 103573427.
GA2 <=> Lactosylceramide. GA2 + H2O <=> Lactosylceramide + N-Acetyl-D-galactosamine (R03492, EC 3.2.1.52). Catalysed by hexosaminidase: Hexo1, 103568857, 103572605, 103578656, 103581018, 106694159.
trans-3-Chloroacrylic acid <=> trans-3-Chloroallyl aldehyde. trans-3-Chloroallyl aldehyde + H2O <=> trans-3-Chloroacrylic acid + 2 H+ (R05237, EC 1.2.1.3). Catalysed by aldehyde dehydrogenase (NAD+): 103569352, 103577129, 103577131, 103577132, Aldh.
trans-3-Chloroallyl aldehyde <=> trans-3-Chloro-2-propene-1-ol. trans-3-Chloro-2-propene-1-ol + NAD+ <=> trans-3-Chloroallyl aldehyde + NADH + H+ (R05233, EC 1.1.1.1). Catalysed by S-(hydroxymethyl)glutathione dehydrogenase / alcohol dehydrogenase: Fdh.
cis-3-Chloroacrylic acid <=> cis-3-Chloroallyl aldehyde. cis-3-Chloroallyl aldehyde + H2O <=> cis-3-Chloroacrylic acid + 2 H+ (R05238, EC 1.2.1.3). Catalysed by aldehyde dehydrogenase (NAD+): 103569352, 103577129, 103577131, 103577132, Aldh.
cis-3-Chloroallyl aldehyde <=> cis-3-Chloro-2-propene-1-ol. cis-3-Chloro-2-propene-1-ol + NAD+ <=> cis-3-Chloroallyl aldehyde + NADH + H+ (R05234, EC 1.1.1.1). Catalysed by S-(hydroxymethyl)glutathione dehydrogenase / alcohol dehydrogenase: Fdh.
Chloroacetic acid <=> Chloroacetaldehyde. Chloroacetaldehyde + NAD+ + H2O <=> Chloroacetic acid + NADH + H+ (R05286, EC 1.2.1.3). Catalysed by aldehyde dehydrogenase (NAD+): 103569352, 103577129, 103577131, 103577132, Aldh.
Reduced riboflavin <=> Riboflavin. Reduced riboflavin + NADP+ <=> Riboflavin + NADPH + H+ (R05707, EC 1.5.1.30). Catalysed by biliverdin reductase / flavin reductase: 103574018, 103575546.
1-Phosphatidyl-1D-myo-inositol 3,5-bisphosphate <=> 1-Phosphatidyl-1D-myo-inositol 3-phosphate. ATP + 1-Phosphatidyl-1D-myo-inositol 3-phosphate <=> ADP + 1-Phosphatidyl-1D-myo-inositol 3,5-bisphosphate (R05802, EC 2.7.1.150). Catalysed by 1-phosphatidylinositol-3-phosphate 5-kinase: fab1 (103578776).
Forssman antigen <=> Globoside. H2O + Forssman antigen <=> N-Acetyl-D-galactosamine + Globoside (R05966, EC 3.2.1.49). Catalysed by alpha-N-acetylgalactosaminidase: 103570227.
Globo-H <=> Galactosylgloboside. GDP-L-fucose + Galactosylgloboside <=> GDP + Globo-H (R05968, EC 2.4.1.69). Catalysed by galactoside 2-L-fucosyltransferase 1/2: 103570941.
L-Allothreonine <=> Glycine. L-Allothreonine <=> Glycine + Acetaldehyde (R06171, EC 4.1.2.48). Catalysed by threonine aldolase: 103568945, 106694001.
Gal-TypeIIA glycolipid <=> Type IIIH glycolipid. GDP-L-fucose + Gal-TypeIIA glycolipid <=> GDP + Type IIIH glycolipid (R06031, EC 2.4.1.69). Catalysed by galactoside 2-L-fucosyltransferase 1/2: 103570941.
15(S)-HPETE <=> (15S)-15-Hydroxy-5,8,11-cis-13-trans-eicosatetraenoate. 2 Glutathione + 15(S)-HPETE <=> Glutathione disulfide + (15S)-15-Hydroxy-5,8,11-cis-13-trans-eicosatetraenoate + H2O (R07035, EC 1.11.1.12). Catalysed by phospholipid-hydroperoxide glutathione peroxidase: 106693859.
1-(1-Alkenyl)-sn-glycero-3-phosphoethanolamine <=> O-1-Alk-1-enyl-2-acyl-sn-glycero-3-phosphoethanolamine. O-1-Alk-1-enyl-2-acyl-sn-glycero-3-phosphoethanolamine + H2O <=> 1-(1-Alkenyl)-sn-glycero-3-phosphoethanolamine + Carboxylate (R07379, EC 3.1.1.4). Catalysed by secretory phospholipase A2: 103568743, 103570877, 103573727, 103573728, 103573731, 103579412, GXIVsPLA2, 106693374; phospholipase B1, membrane-associated: 103574893.
1-(1-Alkenyl)-sn-glycero-3-phosphoethanolamine <=> 1-(1-Alkenyl)-sn-glycero-3-phosphate. 1-(1-Alkenyl)-sn-glycero-3-phosphoethanolamine + H2O <=> 1-(1-Alkenyl)-sn-glycero-3-phosphate + Ethanolamine (R07388, EC 3.1.4.39). Catalysed by lysophospholipase D: 103574813.
9-cis-Retinol <=> 9-cis-Retinal. 9-cis-Retinol + NADP+ <=> 9-cis-Retinal + NADPH + H+ (R08383, EC 1.1.1.-). Catalysed by retinol dehydrogenase 12: 103574520, 103574614, 103575833.
N-Acetyl-D-galactosamine <=> N-Acetyl-alpha-D-galactosamine 1-phosphate. N-Acetyl-D-galactosamine + ATP <=> N-Acetyl-alpha-D-galactosamine 1-phosphate + ADP (R08967, EC 2.7.1.157). Catalysed by N-acetylgalactosamine kinase: Galk (103575647).
FADH2 <=> FAD. FAD + NADPH + H+ <=> FADH2 + NADP+ (R09520, EC 1.5.1.30). Catalysed by biliverdin reductase / flavin reductase: 103574018, 103575546.
Phosphatidylinositol-3,4,5-trisphosphate <=> 1-Phosphatidyl-1D-myo-inositol 3,4-bisphosphate. Phosphatidylinositol-3,4,5-trisphosphate + H2O <=> 1-Phosphatidyl-1D-myo-inositol 3,4-bisphosphate + Orthophosphate (R09827, EC 3.1.3.36). Catalysed by inositol polyphosphate 5-phosphatase INPP5B/F: Ocrl; inositol polyphosphate 5-phosphatase INPP5E: INPP5E; synaptojanin: Synj.
Leukotriene C4 <=> Leukotriene D4. Leukotriene C4 + H2O <=> Leukotriene D4 + L-Glutamate (R09875, EC 3.4.19.14). Catalysed by gamma-glutamyltranspeptidase / glutathione hydrolase / leukotriene-C4 hydrolase: 103568475, 103568479, 103576893, 103576894.
1D-chiro-Inositol <=> 1-Keto-D-chiro-inositol. 1D-chiro-Inositol + NAD+ <=> 1-Keto-D-chiro-inositol + NADH + H+ (R09951, EC 1.1.1.369). Catalysed by myo-inositol 2-dehydrogenase / D-chiro-inositol 1-dehydrogenase: 103578422.
2,3-Epoxymenaquinone <=> Menaquinol. 2,3-Epoxymenaquinone + Gla protein + H2O <=> Menaquinol + Gla protein precursor + CO2 + Oxygen (R09991, EC 4.1.1.90). Catalysed by vitamin K-dependent gamma-carboxylase: GC.
2,3-Epoxymenaquinone <=> Menaquinone. 2,3-Epoxymenaquinone + Dithiothreitol <=> Menaquinone + Oxidized dithiothreitol + H2O (R09992, EC 1.17.4.4). Catalysed by vitamin-K-epoxide reductase (warfarin-sensitive): Vkor.
Very-long-chain (3R)-3-hydroxyacyl-CoA <=> Very-long-chain 3-oxoacyl-CoA. Very-long-chain (3R)-3-hydroxyacyl-CoA + NADP+ <=> Very-long-chain 3-oxoacyl-CoA + NADPH + H+ (R10826, EC 1.1.1.330). Catalysed by 17beta-estradiol 17-dehydrogenase / very-long-chain 3-oxoacyl-CoA reductase: spidey.
Very-long-chain (3R)-3-hydroxyacyl-CoA <=> Very-long-chain trans-2,3-dehydroacyl-CoA. Very-long-chain (3R)-3-hydroxyacyl-CoA <=> Very-long-chain trans-2,3-dehydroacyl-CoA + H2O (R10827, EC 4.2.1.134). Catalysed by very-long-chain (3R)-3-hydroxyacyl-CoA dehydratase: Hacd1 (103577177), Hacd2 (103577877).
1-Phosphatidyl-1D-myo-inositol 3,5-bisphosphate <=> 1-Phosphatidyl-1D-myo-inositol 5-phosphate. 1-Phosphatidyl-1D-myo-inositol 3,5-bisphosphate + H2O <=> 1-Phosphatidyl-1D-myo-inositol 5-phosphate + Orthophosphate (R10928, EC 3.1.3.95). Catalysed by myotubularin-related protein 1/2: mtm (103577732); myotubularin-related protein 3/4: 103571216; myotubularin-related protein 6/7/8: Mtmr6 (103571832); myotubularin-related protein 14: EDTP (103569705).
1-Phosphatidyl-1D-myo-inositol 5-phosphate <=> 1-Phosphatidyl-D-myo-inositol 4,5-bisphosphate. ATP + 1-Phosphatidyl-1D-myo-inositol 5-phosphate <=> ADP + 1-Phosphatidyl-D-myo-inositol 4,5-bisphosphate (R05803, EC 2.7.1.149). Catalysed by 1-phosphatidylinositol-5-phosphate 4-kinase: PIP4K (103573500).
(S)-2-Aminobutanoate <=> 2-Oxobutanoate. (S)-2-Aminobutanoate + 2-Oxoglutarate <=> 2-Oxobutanoate + L-Glutamate (R10991, EC 2.6.1.42). Catalysed by branched-chain amino acid aminotransferase: Bcat.
(S)-2-Aminobutanoate <=> 2-Oxobutanoate. L-Alanine + 2-Oxobutanoate <=> Pyruvate + (S)-2-Aminobutanoate (R10992, EC 2.6.1.44). Catalysed by alanine-glyoxylate transaminase / (R)-3-amino-2-methylpropionate-pyruvate transaminase: 103568860.
(S)-2-Aminobutanoate <=> gamma-L-Glutamyl-L-2-aminobutyrate. ATP + L-Glutamate + (S)-2-Aminobutanoate <=> ADP + Orthophosphate + gamma-L-Glutamyl-L-2-aminobutyrate (R10993, EC 6.3.2.2). Catalysed by glutamate---cysteine ligase catalytic subunit: 103569223, 103569224, 103569225, 106693548; glutamate---cysteine ligase regulatory subunit: Gclm.
gamma-L-Glutamyl-L-2-aminobutyrate <=> Ophthalmate. ATP + gamma-L-Glutamyl-L-2-aminobutyrate + Glycine <=> ADP + Orthophosphate + Ophthalmate (R10994, EC 6.3.2.3). Catalysed by glutathione synthase: 103570471, 103574989.
1-Phosphatidyl-1D-myo-inositol 3,5-bisphosphate <=> 1-Phosphatidyl-1D-myo-inositol 3-phosphate. 1-Phosphatidyl-1D-myo-inositol 3,5-bisphosphate + H2O <=> 1-Phosphatidyl-1D-myo-inositol 3-phosphate + Orthophosphate (R12124, EC 3.1.3.-). Catalysed by phosphatidylinositol 3,5-bisphosphate 5-phosphatase: FIG4 (103569970).
Polyprenol <=> Dolichol. Dolichol + NADP+ <=> Polyprenol + NADPH + H+ (R12299, EC 1.3.1.94). Catalysed by 3-oxo-5-alpha-steroid 4-dehydrogenase 3 / polyprenol reductase: 103569697.
Dolichol <=> Dolichyl phosphate. CTP + Dolichol <=> CDP + Dolichyl phosphate (R01018, EC 2.7.1.108). Catalysed by dolichol kinase: Dolk (103577373).
Dolichal <=> ditrans,polycis-Polyprenal. Dolichal + NADP+ <=> ditrans,polycis-Polyprenal + NADPH + H+ (R13444, EC 1.3.1.94). Catalysed by 3-oxo-5-alpha-steroid 4-dehydrogenase 3 / polyprenol reductase: 103569697.
C22972 <=> C22966 + Hexadecanoic acid. C22972 + H2O <=> C22966 + Hexadecanoic acid (R12687, EC 3.-.-.-). Catalysed by GPI inositol-deacylase: PGAP1.
C22966 <=> C22967. C22966 + H2O <=> C22967 + Unsaturated fatty acid (R13395, EC 3.1.1.-). Catalysed by post-GPI attachment to proteins factor 3: PGAP3.
Acyl-[acyl-carrier protein] + Malonyl-[acyl-carrier protein] <=> 3-Oxoacyl-[acyl-carrier protein] + CO2 + Acyl-carrier protein (R02768, EC 2.3.1.179). Catalysed by 3-oxoacyl-[acyl-carrier-protein] synthase II: 103577738.

Other genes on the map
RFeSP (103569693): cytochrome b-c1 complex subunit Rieske, mitochondrial [K00411; EC 7.1.1.8]
Cyt-c1 (103569618): cytochrome c1, heme protein, mitochondrial [K00413]
UQCR-C2 (103573695): cytochrome b-c1 complex subunit 2, mitochondrial [K00415]
UQCR-11 (103569894): cytochrome b-c1 complex subunit 6, mitochondrial [K00416]
106693053: cytochrome b-c1 complex subunit 7-like [K00417]
UQCR-Q (103569441): cytochrome b-c1 complex subunit 8 [K00418]
103577889: cytochrome b-c1 complex subunit 9 [K00419]
103568555: cytochrome b-c1 complex subunit 10 [K00420]
103573088: acyl-CoA Delta(11) desaturase-like [K00507; EC 1.14.19.1]
103573090: acyl-CoA Delta(11) desaturase-like [K00507; EC 1.14.19.1]
103573091: stearoyl-CoA desaturase 5 isoform X1 [K00507; EC 1.14.19.1]
103573150: acyl-CoA Delta(11) desaturase [K00507; EC 1.14.19.1]
103573151: acyl-CoA Delta(11) desaturase [K00507; EC 1.14.19.1]
103573152: acyl-CoA Delta(11) desaturase [K00507; EC 1.14.19.1]
103573153: acyl-CoA Delta(11) desaturase [K00507; EC 1.14.19.1]
103573307: acyl-CoA Delta(11) desaturase [K00507; EC 1.14.19.1]
103574002: stearoyl-CoA desaturase 5-like [K00507; EC 1.14.19.1]
103576665: acyl-CoA Delta(11) desaturase-like [K00507; EC 1.14.19.1]
103580519: acyl-CoA Delta(11) desaturase [K00507; EC 1.14.19.1]
106694011: stearoyl-CoA desaturase 5-like isoform X1 [K00507; EC 1.14.19.1]
Hsepi (103572179): D-glucuronyl C5-epimerase [K01793; EC 5.1.3.17]
ATPsynB (103575000): ATP synthase subunit b, mitochondrial [K02127]
ATPsynC (103571705): ATP synthase lipid-binding protein, mitochondrial [K02128]
ATPsynF (103579649): putative ATP synthase subunit f, mitochondrial [K02130]
ATPsynCF6 (103571786): ATP synthase-coupling factor 6, mitochondrial [K02131]
blw (103579622): ATP synthase subunit alpha, mitochondrial [K02132]
ATPsynbeta (103580396): ATP synthase subunit beta, mitochondrial [K02133; EC 7.1.2.2]
ATPsyndelta (103570553): ATP synthase subunit delta, mitochondrial [K02134]
103575733: ATP synthase subunit epsilon, mitochondrial-like isoform X1 [K02135]
ATPsyngamma (103571433): ATP synthase subunit gamma, mitochondrial [K02136]
ATPsynO (103575620): ATP synthase subunit O, mitochondrial [K02137]
103574422: ATP synthase subunit d, mitochondrial [K02138]
103575510: ATP synthase subunit g, mitochondrial-like [K02140]
VhaSFD (103571020): V-type proton ATPase subunit H isoform X1 [K02144]
103575260: V-type proton ATPase catalytic subunit [K02145; EC 7.1.2.2]
VhaAC39-1 (103569860): V-type proton ATPase subunit d [K02146]
Vha55 (103571838): V-type proton ATPase subunit [K02147]
Vha44 (103579810): V-type proton ATPase subunit [K02148]
Vha36-1 (103577449): V-type proton ATPase subunit [K02149]
Vha26 (103576148): V-type proton ATPase subunit E [K02150]
Vha14-1 (103580854): V-type proton ATPase subunit F 1 [K02151]
Vha13 (103569792): V-type proton ATPase subunit G [K02152]
103580609: V-type proton ATPase subunit e 2 [K02153]
Vha100-2 (103569097): V-type proton ATPase 116 kDa subunit a isoform 1 isoform X1 [K02154]
Vha100-1 (103579473): V-type proton ATPase 116 kDa subunit a isoform 1 isoform X2 [K02154]
Vha16 (103571311): V-type proton ATPase 16 kDa proteolipid subunit [K02155]
Cox11 (103568220): cytochrome c oxidase assembly protein COX11, mitochondrial [K02258]
103580366: cytochrome c oxidase copper chaperone [K02260]
COX4 (103575685): cytochrome c oxidase subunit 4 isoform 1, mitochondrial [K02263]
COX5A (103573147): cytochrome c oxidase subunit 5A, mitochondrial [K02264]
103575688: cytochrome c oxidase subunit 5B, mitochondrial [K02265]
103568483: cytochrome c oxidase subunit 6A1, mitochondrial-like [K02266]
103569516: cytochrome c oxidase subunit 6C [K02268]
COX7C (106693194): cytochrome c oxidase subunit 7C, mitochondrial-like [K02272]
Oscillin (103579680): glucosamine-6-phosphate isomerase [K02564; EC 3.5.99.6]
106693153: glucosamine-6-phosphate isomerase-like [K02564; EC 3.5.99.6]
sfl (103573098): bifunctional heparan sulfate N-deacetylase/N-sulfotransferase [K02577; EC 3.5.1.-, 2.8.2.8]
103572960: acetyl-coenzyme [K03372; EC 2.3.1.-]
VhaPPA1-1 (103568816): V-type proton ATPase 21 kDa proteolipid subunit [K03661]
VhaAC45 (103580123): V-type proton ATPase subunit S1 [K03662]
ND-18 (103569598): NADH dehydrogenase [ubiquinone] iron-sulfur protein 4, mitochondrial [K03937]
ND-15 (103570624): uncharacterized protein LOC103570624 [K03938]
ND-13A (103573601): NADH dehydrogenase [ubiquinone] iron-sulfur protein 6, mitochondrial [K03939]
106693539: NADH dehydrogenase [ubiquinone] 1 alpha subcomplex subunit 1 [K03945]
ND-B8 (103569303): NADH dehydrogenase [ubiquinone] 1 alpha subcomplex subunit 2 [K03946]
ND-MLRQ (103578854): cytochrome c oxidase subunit NDUFA4 [K03948]
ND-13B (103568327): NADH dehydrogenase [ubiquinone] 1 alpha subcomplex subunit 5 [K03949]
ND-B14 (103568451): NADH dehydrogenase [ubiquinone] 1 alpha subcomplex subunit 6 [K03950]
103578888: NADH dehydrogenase [ubiquinone] 1 alpha subcomplex subunit 7-like [K03951]
ND-19 (103578582): NADH dehydrogenase [ubiquinone] 1 alpha subcomplex subunit 8 [K03952]
ND-39 (103572399): NADH dehydrogenase [ubiquinone] 1 alpha subcomplex subunit 9, mitochondrial [K03953]
ND-42 (103580970): NADH dehydrogenase [ubiquinone] 1 alpha subcomplex subunit 10, mitochondrial [K03954]
ND-ACP (103580383): acyl carrier protein, mitochondrial isoform X1 [K03955]
ND-B14.7 (103577758): uncharacterized protein LOC103577758 [K03956]
Ndufb2 (103575209): NADH dehydrogenase [ubiquinone] 1 beta subcomplex subunit 2, mitochondrial [K03958]
ND-B12 (103580981): NADH dehydrogenase [ubiquinone] 1 beta subcomplex subunit 3 [K03959]
ND-B15 (106693044): uncharacterized protein LOC106693044 isoform X1 [K03960]
ND-SGDH (103580236): NADH dehydrogenase [ubiquinone] 1 beta subcomplex subunit 5, mitochondrial [K03961]
ND-B17 (103571466): uncharacterized protein LOC103571466 [K03962]
ND-B18 (103575956): NADH dehydrogenase [ubiquinone] 1 beta subcomplex subunit 7 [K03963]
ND-ASHI (103580468): NADH dehydrogenase [ubiquinone] 1 beta subcomplex subunit 8, mitochondrial [K03964]
ND-B22 (103569899): NADH dehydrogenase [ubiquinone] 1 beta subcomplex subunit 9 [K03965]
ND-PDSW (103574145): NADH dehydrogenase [ubiquinone] 1 beta subcomplex subunit 10 [K03966]
ND-B14.5B (103569593): uncharacterized protein LOC103569593 [K03968]
GAA1 (103574344): glycosylphosphatidylinositol anchor attachment 1 protein [K05289]
PIG-K (103577650): putative GPI-anchor transamidase [K05290]
PIG-S (103571212): GPI transamidase component PIG-S isoform X2 [K05291]
PIG-T (103579001): GPI transamidase component PIG-T [K05292]
PIG-U (103572530): phosphatidylinositol glycan anchor biosynthesis class U protein [K05293]
CytC (103580515): cytochrome c [K08738]
NP15.6 (103571622): NADH dehydrogenase [ubiquinone] 1 beta subcomplex subunit 11, mitochondrial [K11351]
ND-B17.2 (103580122): probable NADH dehydrogenase [ubiquinone] 1 alpha subcomplex subunit 12 [K11352]
ND-B16.6 (103571660): NADH dehydrogenase [ubiquinone] 1 alpha subcomplex subunit 13 [K11353]
103578499: cytochrome P450 307a1 [K14939]
Pfrx (103577540): 6-phosphofructo-2-kinase/fructose-2, 6-bisphosphatase [K19029; EC 2.7.1.105, 3.1.3.46]
103572145: aromatic-L-amino-acid decarboxylase-like [K22329; EC 4.1.1.25]
103572208: tyrosine decarboxylase-like [K22329; EC 4.1.1.25]
103570170: fumarylacetoacetate hydrolase domain-containing protein 2 [K29029; EC 5.3.2.2]

This pathway is Metabolic pathways - Microplitis demolitor.
KEGG pathway mdl01100

Modules complete in this genome
Serine biosynthesis, glycerate-3P => serine (M00020)
GABA (gamma-Aminobutyrate) shunt (M00027)
C10-C20 isoprenoid biosynthesis, non-plant eukaryotes (M00367)
Methionine degradation (M00035)
Ubiquinone biosynthesis, eukaryotes, 4-hydroxybenzoate + polyprenyl-PP => ubiquinone (M00128)
Pyrimidine degradation, uracil => beta-alanine, thymine => 3-aminoisobutanoate (M00046)
De novo purine biosynthesis, PRPP + glutamine => IMP (M00048)
Adenine ribonucleotide biosynthesis, IMP => ADP,ATP (M00049)
Guanine ribonucleotide biosynthesis, IMP => GDP,GTP (M00050)
Pyrimidine ribonucleotide biosynthesis, UMP => UDP/UTP,CDP/CTP (M00052)
Inositol phosphate metabolism, Ins(1,3,4)P3 => phytate (M00132)
Polyamine biosynthesis, arginine => ornithine => putrescine (M00134)
Deoxyribonucleotide biosynthesis, ADP/GDP/CDP/UDP => dATP/dGTP/dCTP/dUTP (M00053)
Leucine degradation, leucine => acetoacetate + acetyl-CoA (M00036)
beta-Oxidation, acyl-CoA synthesis (M00086)
GABA biosynthesis, eukaryotes, putrescine => GABA (M00135)
C1-unit interconversion, eukaryotes (M00141)
N-glycan precursor biosynthesis (M00055)
Glycosaminoglycan biosynthesis, linkage tetrasaccharide (M00057)
Glycosaminoglycan biosynthesis, chondroitin sulfate backbone (M00058)
Glycosaminoglycan biosynthesis, heparan sulfate backbone (M00059)
Cysteine biosynthesis, homocysteine + serine => cysteine (M00338)
Tyrosine degradation, tyrosine => homogentisate (M00044)
NADH dehydrogenase (ubiquinone) Fe-S protein/flavoprotein complex, mitochondria (M00143)
Succinate dehydrogenase (ubiquinone) (M00148)
Citrate cycle, first carbon oxidation, oxaloacetate => 2-oxoglutarate (M00010)
Citrate cycle, second carbon oxidation, 2-oxoglutarate => oxaloacetate (M00011)
Glycolysis, core module involving three-carbon compounds (M00002)
Gluconeogenesis, oxaloacetate => fructose-6P (M00003)
Pentose phosphate pathway (Pentose phosphate cycle) (M00004)
PRPP biosynthesis, ribose-5P => PRPP (M00005)
Pentose phosphate pathway, oxidative phase, glucose-6P => ribulose-5P (M00006)
Glycolysis (Embden-Meyerhof pathway), glucose => pyruvate (M00001)
Glutathione biosynthesis, glutamate => glutathione (M00118)
Fatty acid elongation in endoplasmic reticulum (M00415)
Pentose phosphate pathway, non-oxidative phase, fructose-6P => ribose-5P (M00007)
Citrate cycle (TCA cycle, Krebs cycle) (M00009)
Malonate semialdehyde pathway, propanoyl-CoA => acetyl-CoA (M00013)
Glucuronate pathway (uronate pathway) (M00014)
Proline biosynthesis, glutamate => proline (M00015)
Coenzyme A biosynthesis, pantothenate => CoA (M00120)
C5 isoprenoid biosynthesis, mevalonate pathway (M00095)
Acylglycerol degradation (M00098)
Sphingosine biosynthesis (M00099)
Sphingosine degradation (M00100)
UDP-Glc biosynthesis, Glc => UDP-Glc (M00549)
Glycine cleavage system (M00621)
Galactose degradation, Leloir pathway, galactose => alpha-D-glucose-1P (M00632)
UDP-Gal biosynthesis, Gal => UDP-Gal (M00554)
N-glycosylation by oligosaccharyltransferase (M00072)
N-glycan precursor trimming (M00073)
V-type ATPase, eukaryotes (M00160)
Fatty acid biosynthesis, initiation (M00082)
Fatty acid biosynthesis, elongation (M00083)
Pyruvate oxidation, pyruvate => acetyl-CoA (M00307)
Fatty acid elongation in mitochondria (M00085)
beta-Oxidation (M00087)
Triacylglycerol biosynthesis (M00089)
Phosphatidylcholine (PC) biosynthesis, choline => PC (M00090)
Phosphatidylethanolamine (PE) biosynthesis, ethanolamine => PE (M00092)
Ceramide biosynthesis (M00094)
beta-Oxidation, peroxisome, VLCFA (M00861)
Heme biosynthesis, animals and fungi, glycine => heme (M00868)
Tetrahydrobiopterin biosynthesis, GTP => BH4 (M00842)
Glycogen degradation, glycogen => glucose-6P (M00855)
Lipoic acid biosynthesis, eukaryotes, octanoyl-ACP => dihydrolipoyl-H (M00882)
Lipoic acid biosynthesis, animals and bacteria, octanoyl-ACP => dihydrolipoyl-H => dihydrolipoyl-E2 (M00883)
Molybdenum cofactor biosynthesis, GTP => molybdenum cofactor (M00880)
UDP-GlcNAc biosynthesis, eukaryotes, Fru-6P => UDP-GlcNAc (M00892)
Pyrimidine deoxyribonucleotide biosynthesis, UDP => dTTP (M00938)
Proline degradation, proline => glutamate (M00970)
Proline metabolism (M00972)
Guanine ribonucleotide degradation, GMP => Urate (M00959)
Adenine ribonucleotide degradation, AMP => Urate (M00958)
GDP-L-Fuc biosynthesis, GDP-Man => GDP-L-Fuc (M01016)
GPI-anchor remodeling (M00983)
Molting hormone biosynthesis, insects, 2,22,25-trideoxyecdysone => ecdysone => 20-hydroxyecdysone (M01013)
UDP-GlcNAc biosynthesis, GlcNAc => UDP-GlcNAc (M01003)
GDP-Man biosynthesis, Man => GDP-Man (M01015)
Juvenile hormone biosynthesis, insects, farnesyl-PP => juvenile hormone III (M01047)
GDP-Man biosynthesis, Fru-6P => GDP-Man (M01000)

Related pathways
Glycolysis / Gluconeogenesis; Citrate cycle (TCA cycle); Pentose phosphate pathway; Pentose and glucuronate interconversions; Fructose and mannose metabolism; Galactose metabolism; Ascorbate and aldarate metabolism; Fatty acid biosynthesis; Fatty acid elongation; Fatty acid degradation; Steroid biosynthesis; Ubiquinone and other terpenoid-quinone biosynthesis; Oxidative phosphorylation; Arginine biosynthesis; Purine metabolism; Caffeine metabolism; Pyrimidine metabolism; Alanine, aspartate and glutamate metabolism; Glycine, serine and threonine metabolism; Cysteine and methionine metabolism; Valine, leucine and isoleucine degradation; Valine, leucine and isoleucine biosynthesis; Lysine degradation; Arginine and proline metabolism; Histidine metabolism; Tyrosine metabolism; Phenylalanine metabolism; Tryptophan metabolism; Phenylalanine, tyrosine and tryptophan biosynthesis; beta-Alanine metabolism; Taurine and hypotaurine metabolism; Phosphonate and phosphinate metabolism; Selenocompound metabolism; D-Amino acid metabolism; Glutathione metabolism; Starch and sucrose metabolism; N-Glycan biosynthesis; Other glycan degradation; Mucin type O-glycan biosynthesis; Various types of N-glycan biosynthesis; Other types of O-glycan biosynthesis; Mannose type O-glycan biosynthesis; Amino sugar and nucleotide sugar metabolism; Glycosaminoglycan degradation; Glycosaminoglycan biosynthesis - chondroitin sulfate / dermatan sulfate; Glycosaminoglycan biosynthesis - keratan sulfate; Glycosaminoglycan biosynthesis - heparan sulfate / heparin; Glycerolipid metabolism; Inositol phosphate metabolism; Glycosylphosphatidylinositol (GPI)-anchor biosynthesis; Glycerophospholipid metabolism; Ether lipid metabolism; Arachidonic acid metabolism; alpha-Linolenic acid metabolism; Sphingolipid metabolism; Glycosphingolipid biosynthesis - lacto and neolacto series; Glycosphingolipid biosynthesis - globo and isoglobo series; Glycosphingolipid biosynthesis - ganglio series; Pyruvate metabolism; Glyoxylate and dicarboxylate metabolism; Propanoate metabolism; Butanoate metabolism; One carbon pool by folate; Thiamine metabolism; Riboflavin metabolism; Vitamin B6 metabolism; Nicotinate and nicotinamide metabolism; Pantothenate and CoA biosynthesis; Biotin metabolism; Lipoic acid metabolism; Folate biosynthesis; Retinol metabolism; Porphyrin metabolism; Terpenoid backbone biosynthesis; Nitrogen metabolism; Sulfur metabolism; Metabolism of xenobiotics by cytochrome P450; Insect hormone biosynthesis; Drug metabolism - cytochrome P450; Drug metabolism - other enzymes; Biosynthesis of unsaturated fatty acids
